1,2,4,5-tetrachlorobenzene degradation in Phycisphaera mikurensis
Subsystem of Phycisphaera-mikurensis (paromita98/RECONSTRUCTION-OF-GENOME-SCALE-METABOLIC-MODEL), a genome-scale metabolic model of Phycisphaera mikurensis. It holds 4 reactions.

reaction | equation | compartment | EC | gene rule | PMID
rxn04646_c0: rxn04646 | H+ + O2 + NADH + Trichlorobenzene A → NAD + 3,4,6-Trichloro-cis-1,2-dihydroxycyclohexa-3,5-diene | cytosol | 1.14.12.26 | - | -
rxn04671_c0: rxn04671 | H+ + O2 + NADH + Chlorobenzene → NAD + 3-Chloro-cis-1,2-dihydroxycyclohexa-3,5-diene | cytosol | 1.14.12.26 | - | -
rxn25893_c0: RXN-9853 | H+ + O2 + NADH + 1,3-Dichlorobenzene → NAD + (1R,2S)-3,5-dichlorocyclohexa-3,5-diene-1,2-diol | cytosol | 1.14.12.26 | - | -
rxn25906_c0: RXN-9878 | H+ + O2 + NADH + o-Dichlorobenzene → NAD + (1R,2S)-3,4-dichlorocyclohexa-3,5-diene-1,2-diol | cytosol | 1.14.12.26 | - | -